Nucleotides in an organism or community that the file does not name
Subsystem of 978 (emmaatlls/git_repository_emma), a genome-scale metabolic model of an organism or community that the file does not name. It holds 4 reactions and 4 genes.
The model file names no subsystems; reactions are grouped by the subsystem or pathway that their identifiers have in BiGG, VMH, KEGG or MetaCyc, so a group may be only a fragment of its pathway.

reaction | equation | compartment | EC | gene rule | PMID
ADKd: Adenylate kinase (d form) | DAMP + DATP <=> 2 DADP | cytosol | - | JMOCGI_01691 | -
ADPGLC: ADPglucose diphosphatase | ADPglucose + H2O => AMP + D-Glucose 1-phosphate + 2 H+ | cytosol | 3.6.1.13, 3.6.1.21, 3.6.1.9 | - | -
BPNT2: 3'-Phospho-5'-adenylyl sulfate 3'-phosphohydrolase | H2O + 3'-Phosphoadenylyl sulfate => Adenosine 5'-phosphosulfate + Phosphate | cytosol | 3.1.3.7 | JMOCGI_03837 | -
SADT: Sulfate adenylyltransferase | ATP + H+ + Sulfate => Adenosine 5'-phosphosulfate + Diphosphate | cytosol | 2.7.7.4 | JMOCGI_01990 and JMOCGI_01991 | -